Glycerol and Glycerol-3-phosphate Uptake and Utilization in Pseudomonas fluorescens
Subsystem of Pseudomonas fluorescens PfO-1 SEED model (ModelSEED/ProjectNotebooks), a genome-scale metabolic model of Pseudomonas fluorescens. It holds 7 reactions and 6 genes.

- HCN + H2S2O3 <-> Sulfite + Thiocyanate in the cytosol. thiosulfate:cyanide sulfurtranserase (EC 2.8.1.1), encoded by peg.4192.
- ATP + Glycerol <-> ADP + Glycerol-3-phosphate in the cytosol. ATP:glycerol 3-phosphotransferase (EC 2.7.1.30), encoded by peg.5515.
- H2O + Glycerophosphoethanolamine <-> Glycerol-3-phosphate + Aminoethanol in the cytosol. sn-Glycero-3-phosphoethanolamine glycerophosphohydrolase (EC 3.1.4.2), encoded by peg.3591 or peg.4925.
- NAD + Glycerol-3-phosphate <-> NADH + H+ + Glycerone-phosphate in the cytosol. sn-Glycerol-3-phosphate:NAD+ 2-oxidoreductase (EC 1.1.1.8), encoded by peg.4466.
- FAD + Glycerol-3-phosphate <-> Glycerone-phosphate + FADH2 in the cytosol. sn-Glycerol-3-phosphate:(acceptor) 2-oxidoreductase (EC 1.1.99.5), encoded by peg.5517.
- NADP + Glycerol-3-phosphate <-> NADPH + H+ + Glycerone-phosphate in the cytosol. sn-Glycerol-3-phosphate:NADP+ 2-oxidoreductase (EC 1.1.1.94), encoded by peg.4466.
- H2O + Glycerophosphocholine <-> Glycerol-3-phosphate + Choline in the cytosol. sn-Glycero-3-phosphocholine glycerophosphohydrolase (EC 3.1.4.2), encoded by peg.3591 or peg.4925.

Genes: peg.4192, peg.5515, peg.3591, peg.4925, peg.4466, peg.5517